Fructose and mannose metabolism in Eggerthella lenta DSM 2243
Subsystem of KBase model GCF_000024265.1, a genome-scale metabolic model of Eggerthella lenta DSM 2243. It holds 3 reactions and 3 genes.
The model file names no subsystems; reactions are grouped by the subsystem or pathway that their identifiers have in BiGG, VMH, KEGG or MetaCyc, so a group may be only a fragment of its pathway.

1. D-sorbitol-6-phosphate:NAD 2-oxidoreductase (rxn03886_c0), EC 1.1.1.140
   NAD + Sorbitol 6-phosphate <=> NADH + H+ + D-fructose-6-phosphate  (cytosol)
   Genes: ELEN_RS06630
   KEGG R07133

2. D-Fructose 1-phosphate D-glyceraldehyde-3-phosphate-lyase (rxn01870_c0), EC 4.1.2.13
   D-fructose-1-phosphate <=> Glycerone-phosphate + D-Glyceraldehyde  (cytosol)
   Genes: ELEN_RS06125
   KEGG R02568

3. L-Rhamnulose-1-phosphate lactaldehyde-lyase (rxn01621_c0), EC 4.1.2.19
   L-Rhamnulose 1-phosphate <=> Glycerone-phosphate + L-Lactaldehyde  (cytosol)
   Genes: ELEN_RS05550
   KEGG R02263

Genes: ELEN_RS06630, ELEN_RS06125, ELEN_RS05550